Vitamin B6 metabolism in Lentilactobacillus parabuchneri
Subsystem of Lactobacillus parabuchneri strain FAM23168 (Tjmoutinho/Lactobacillus), a genome-scale metabolic model of Lentilactobacillus parabuchneri. It holds 7 reactions and 6 genes.
The model file names no subsystems; reactions are grouped by the subsystem or pathway that their identifiers have in BiGG, VMH, KEGG or MetaCyc, so a group may be only a fragment of its pathway.

reaction | equation | compartment | EC | gene rule | PMID
rxn01331_c: D-erythrose 4-phosphate:NAD+ oxidoreductase | H2O + NAD + D-Erythrose4-phosphate -> NADH + 2 H+ + 4-Phosphoerythronate | cytosol | 1.2.1.72 | 152331_._22_._peg_._1146 or 152331_._22_._peg_._1847 | -
rxn00124_c: ATP:pyridoxal 5'-phosphotransferase | ATP + Pyridoxal <-> ADP + Pyridoxal phosphate + H+ | cytosol | 2.7.1.35 | 152331_._22_._peg_._1753 or 152331_._22_._peg_._975 | -
rxn03446_c: O-Phospho-4-hydroxy-L-threonine phospho-lyase (adding water) | H2O + 4-(Phosphonooxy)-threonine -> Phosphate + 4-Hydroxy-L-threonine | cytosol | 4.2.3.1 | 152331_._22_._peg_._976 | -
rxn01396_c: ATP:pyridoxine 5'-phosphotransferase | ATP + Pyridoxol <-> ADP + H+ + Pyridoxine phosphate | cytosol | 2.7.1.-, 2.7.1.35 | 152331_._22_._peg_._1753 or 152331_._22_._peg_._975 | -
rxn01807_c: ATP:pyridoxal 5'-phosphotransferase | ATP + PM <-> ADP + H+ + Pyridoxamine phosphate | cytosol | 2.7.1.35 | 152331_._22_._peg_._1753 or 152331_._22_._peg_._975 | -
rxn03445_c: O-Phospho-4-hydroxy-L-threonine:2-oxoglutarate aminotransferase | 2-Oxoglutarate + 4-(Phosphonooxy)-threonine <-> L-Glutamate + 2-Oxo-3-hydroxy-4-phosphobutanoate | cytosol | 2.6.1.52 | 152331_._22_._peg_._602 | -
rxn05144_c: Pyridoxal 5-phosphate synthase | L-Glutamine + Glyceraldehyde3-phosphate + D-Ribulose5-phosphate -> 3 H2O + Phosphate + Pyridoxal phosphate + L-Glutamate + H+ | cytosol | - | - | -

Genes: 152331_._22_._peg_._1146, 152331_._22_._peg_._1847, 152331_._22_._peg_._1753, 152331_._22_._peg_._975, 152331_._22_._peg_._976, 152331_._22_._peg_._602